A KEGG organism pathway
Organism: Shewanella sp. ANA-3 (Prokaryotes > Bacteria > other Gammaproteobacteria > Shewanella)
The steps and any description are KEGG's general ones. This genome's genes are matched to them by orthology.

Reaction sequence 1
Step 1: L-Glutamate => L-Glutamyl-tRNA(Glu). tRNA(Glu) + L-Glutamate + ATP <=> L-Glutamyl-tRNA(Glu) + Diphosphate + AMP (R05578, EC 6.1.1.17). Catalysed by glutamyl-tRNA synthetase: Shewana3_1418.
Step 2: L-Glutamyl-tRNA(Glu) => (S)-4-Amino-5-oxopentanoate. L-Glutamyl-tRNA(Glu) + NADPH + H+ <=> (S)-4-Amino-5-oxopentanoate + tRNA(Glu) + NADP+ (R04109, EC 1.2.1.70). Catalysed by glutamyl-tRNA reductase: Shewana3_0768.
Step 3: (S)-4-Amino-5-oxopentanoate => 5-Aminolevulinate. 5-Aminolevulinate <=> (S)-4-Amino-5-oxopentanoate (R02272, EC 5.4.3.8). Catalysed by glutamate-1-semialdehyde 2,1-aminomutase: Shewana3_3071.
Step 4: 5-Aminolevulinate => Porphobilinogen. 2 5-Aminolevulinate <=> Porphobilinogen + 2 H2O (R00036, EC 4.2.1.24). Catalysed by porphobilinogen synthase: Shewana3_2392, Shewana3_3734.
Step 5: Porphobilinogen => Hydroxymethylbilane. 4 Porphobilinogen + H2O <=> Hydroxymethylbilane + 4 Ammonia (R00084, EC 2.5.1.61). Catalysed by hydroxymethylbilane synthase: Shewana3_0386.
Step 6: Hydroxymethylbilane => Uroporphyrinogen III. Hydroxymethylbilane <=> Uroporphyrinogen III + H2O (R03165, EC 4.2.1.75). Catalysed by uroporphyrinogen-III synthase: Shewana3_0385.
Step 7: Uroporphyrinogen III => Coproporphyrinogen III. Uroporphyrinogen III <=> Coproporphyrinogen III + 4 CO2 (R03197, EC 4.1.1.37). Catalysed by uroporphyrinogen decarboxylase: Shewana3_0435.
Step 8: Coproporphyrinogen III => Protoporphyrinogen IX. Coproporphyrinogen III + Oxygen <=> Protoporphyrinogen IX + 2 CO2 + 2 H2O (R03220, EC 1.3.3.3). Catalysed by coproporphyrinogen III oxidase: Shewana3_0041. Alternatively: Coproporphyrinogen III + 2 S-Adenosyl-L-methionine <=> Protoporphyrinogen IX + 2 CO2 + 2 L-Methionine + 2 5'-Deoxyadenosine (R06895, EC 1.3.98.3). Catalysed by oxygen-independent coproporphyrinogen III oxidase: Shewana3_4116.
Step 9: Protoporphyrinogen IX => Protoporphyrin. Protoporphyrinogen IX + 3 Quinone <=> Protoporphyrin + 3 Hydroquinone (R09489, EC 1.3.5.3). Catalysed by menaquinone-dependent protoporphyrinogen oxidase: Shewana3_0871, Shewana3_0028, Shewana3_0030.
Step 10: Protoporphyrin => Heme. Protoporphyrin + Fe2+ <=> Heme + 2 H+ (R00310, EC 4.98.1.1). Catalysed by protoporphyrin/coproporphyrin ferrochelatase: Shewana3_1198, Shewana3_2440.

Reaction sequence 2
Step 1: Cob(II)yrinate a,c diamide => Adenosyl cobyrinate a,c diamide. 2 ATP + 2 Cob(II)yrinate a,c diamide + [Reduced NADPH---hemoprotein reductase] <=> 2 Triphosphate + 2 Adenosyl cobyrinate a,c diamide + [Oxidized NADPH---hemoprotein reductase] (R12184, EC 2.5.1.17). Catalysed by cob(I)alamin adenosyltransferase: Shewana3_3274.
Step 2: Adenosyl cobyrinate a,c diamide => Adenosyl cobyrinate hexaamide. Adenosyl cobyrinate a,c diamide + 4 L-Glutamine + 4 ATP + 4 H2O <=> Adenosyl cobyrinate hexaamide + 4 L-Glutamate + 4 Orthophosphate + 4 ADP (R05225, EC 6.3.5.10). Catalysed by adenosylcobyric acid synthase: Shewana3_3275.
Step 3: Adenosyl cobyrinate hexaamide => Adenosyl cobinamide. ATP + Adenosyl cobyrinate hexaamide + (R)-1-Aminopropan-2-ol <=> ADP + Orthophosphate + Adenosyl cobinamide (R07302, EC 6.3.1.10). Catalysed by adenosylcobinamide-phosphate synthase: Shewana3_3053.
Step 4: Adenosyl cobinamide => Adenosyl cobinamide phosphate. Adenosyl cobinamide + ATP <=> Adenosyl cobinamide phosphate + ADP (R05221, EC 2.7.1.156). Catalysed by adenosylcobinamide kinase / adenosylcobinamide-phosphate guanylyltransferase: Shewana3_3276. Alternatively: Adenosyl cobinamide + GTP <=> Adenosyl cobinamide phosphate + GDP (R06558, EC 2.7.1.156). Catalysed by adenosylcobinamide kinase / adenosylcobinamide-phosphate guanylyltransferase: Shewana3_3276.
- Alternative to steps 3-4: Adenosyl cobyrinate hexaamide => Adenosyl cobinamide phosphate. Adenosyl cobyrinate hexaamide + D-1-Aminopropan-2-ol O-phosphate + ATP <=> Adenosyl cobinamide phosphate + ADP + Orthophosphate (R06529, EC 6.3.1.10). Catalysed by adenosylcobinamide-phosphate synthase: Shewana3_3053.
Step 5: Adenosyl cobinamide phosphate => Adenosine-GDP-cobinamide. Adenosyl cobinamide phosphate + GTP <=> Adenosine-GDP-cobinamide + Diphosphate (R05222, EC 2.7.7.62). Catalysed by adenosylcobinamide kinase / adenosylcobinamide-phosphate guanylyltransferase: Shewana3_3276.
Step 6: New starting compound: Dimethylbenzimidazole => N1-(5-Phospho-alpha-D-ribosyl)-5,6-dimethylbenzimidazole. Nicotinate D-ribonucleotide + Dimethylbenzimidazole <=> Nicotinate + N1-(5-Phospho-alpha-D-ribosyl)-5,6-dimethylbenzimidazole + H+ (R04148, EC 2.4.2.21). Catalysed by nicotinate-nucleotide--dimethylbenzimidazole phosphoribosyltransferase: Shewana3_3278.
Step 7: N1-(5-Phospho-alpha-D-ribosyl)-5,6-dimethylbenzimidazole => alpha-Ribazole. N1-(5-Phospho-alpha-D-ribosyl)-5,6-dimethylbenzimidazole + H2O <=> alpha-Ribazole + Orthophosphate (R04594, EC 3.1.3.73). Catalysed by alpha-ribazole phosphatase: Shewana3_3281.
Step 8: Adenosine-GDP-cobinamide + alpha-Ribazole => Cobamide coenzyme. Cobamide coenzyme + GMP <=> Adenosine-GDP-cobinamide + alpha-Ribazole (R05223, EC 2.7.8.26). Catalysed by adenosylcobinamide-GDP ribazoletransferase: Shewana3_3277.

Reaction sequence 3 (genes listed for only part of it)
Step 1: L-Glutamyl-tRNA(Glu) => (S)-4-Amino-5-oxopentanoate. Reaction R04109 (Shewana3_0768), as in step 2 of reaction sequence 1.
Step 2: (S)-4-Amino-5-oxopentanoate => 5-Aminolevulinate. Reaction R02272 (Shewana3_3071), as in step 3 of reaction sequence 1.
Step 3: 5-Aminolevulinate => Porphobilinogen. Reaction R00036 (Shewana3_2392, Shewana3_3734), as in step 4 of reaction sequence 1.
Step 4: Porphobilinogen => Hydroxymethylbilane. Reaction R00084 (Shewana3_0386), as in step 5 of reaction sequence 1.
Step 5: Hydroxymethylbilane => Uroporphyrinogen III. Reaction R03165 (Shewana3_0385), as in step 6 of reaction sequence 1.
Step 6: Uroporphyrinogen III => Precorrin 2. 2 S-Adenosyl-L-methionine + Uroporphyrinogen III <=> 2 S-Adenosyl-L-homocysteine + Precorrin 2 (R03194, EC 2.1.1.107). Catalysed by uroporphyrin-III C-methyltransferase: Shewana3_0862; uroporphyrin-III C-methyltransferase: Shewana3_0384.
Step 7: Precorrin 2 => Sirohydrochlorin. Precorrin 2 + NAD+ <=> Sirohydrochlorin + NADH + H+ (R03947, EC 1.3.1.76). Catalysed by precorrin-2 dehydrogenase: Shewana3_1441.
Step 8: Sirohydrochlorin => Siroheme. Reaction R02864. No gene is listed for this step.

Further reactions
- Hydrogenobyrinate a,c diamide => Cob(II)yrinate a,c diamide. Hydrogenobyrinate a,c diamide + Cobalt ion + ATP + H2O <=> Cob(II)yrinate a,c diamide + Orthophosphate + ADP + H+ (R05227, EC 6.6.1.2). Catalysed by cobaltochelatase CobS: Shewana3_4201.
- Coproporphyrin III => Fe-coproporphyrin III. Fe-coproporphyrin III + 2 H+ <=> Coproporphyrin III + Fe2+ (R11329, EC 4.99.1.9). Catalysed by protoporphyrin/coproporphyrin ferrochelatase: Shewana3_1198, Shewana3_2440.
- Cob(I)yrinate a,c diamide => Adenosyl cobyrinate a,c diamide. Cob(I)yrinate a,c diamide + ATP <=> Adenosyl cobyrinate a,c diamide + Triphosphate (R05220, EC 2.5.1.17). Catalysed by cob(I)alamin adenosyltransferase: Shewana3_3274.
- Uroporphyrinogen I => Coproporphyrinogen I. Uroporphyrinogen I <=> Coproporphyrinogen I + 4 CO2 (R04972, EC 4.1.1.37). Catalysed by uroporphyrinogen decarboxylase: Shewana3_0435.
- Fe2+ => Fe3+. Oxygen + 4 Fe2+ + 4 H+ <=> 4 Fe3+ + 2 H2O (R00078, EC 1.16.3.1). Catalysed by bacterioferritin: Shewana3_0946, Shewana3_0947.
- Heme => Heme O. Heme + H2O + trans,trans-Farnesyl diphosphate <=> Heme O + Diphosphate (R07411, EC 2.5.1.141). Catalysed by heme o synthase: Shewana3_3998, Shewana3_4035.
- Heme O => Heme A. Heme O + H2O + 2 Acceptor <=> Heme A + 2 Reduced acceptor (R07412, EC 1.17.99.9). Catalysed by heme a synthase: Shewana3_3997.
- Heme => Biliverdin-IX-delta + Fe2+. Heme + 3 Reduced acceptor + 3 Oxygen <=> Biliverdin-IX-delta + CO + Fe2+ + 3 Acceptor + 3 H2O (R11816, EC 1.14.99.58). Catalysed by heme oxygenase (biliverdin-IX-beta and delta-forming): Shewana3_3233.
- Heme => Biliverdin-IX-beta + Fe2+. Heme + 3 Reduced acceptor + 3 Oxygen <=> Biliverdin-IX-beta + CO + Fe2+ + 3 Acceptor + 3 H2O (R11817, EC 1.14.99.58). Catalysed by heme oxygenase (biliverdin-IX-beta and delta-forming): Shewana3_3233.
- Cob(I)alamin => Cobamide coenzyme. ATP + Cob(I)alamin <=> Triphosphate + Cobamide coenzyme (R01492, EC 2.5.1.17). Catalysed by cob(I)alamin adenosyltransferase: Shewana3_3274.
- Cobinamide => Adenosyl cobinamide. ATP + Cobinamide <=> Triphosphate + Adenosyl cobinamide (R07268, EC 2.5.1.17). Catalysed by cob(I)alamin adenosyltransferase: Shewana3_3274.

Name of this pathway: Porphyrin metabolism - Shewanella sp. ANA-3
KEGG pathway shn00860
Class: Metabolism > Metabolism of cofactors and vitamins

Porphyrins are a group of chemical compounds with the backbone ring structure consisting of four linked pyrrole units. Metal complexes of porphyrins, as well as those of corrinoids with the one-carbon shorter ring structure, play important biological roles. They include iron-containing heme, magnesium-containing chlorophyll, nickel-containing coenzyme F430 and cobalt-containing cobamide (such as vitamin B12 coenzyme) as shown in this map.

Modules complete in this genome
- Heme biosynthesis, plants and bacteria, glutamate => heme (M00121)
- Cobalamin biosynthesis, cobyrinate a,c-diamide => cobalamin (M00122)
